Purine metabolism in Saccharomyces cerevisiae S288C
Subsystem of wProt1 (hongzhonglu/digital_cell_course), a genome-scale metabolic model of Saccharomyces cerevisiae S288C. It holds 96 reactions and 62 genes.
The model file names no subsystems; reactions are grouped by the subsystem or pathway that their identifiers have in BiGG, VMH, KEGG or MetaCyc, so a group may be only a fragment of its pathway.

1. 3',5'-cyclic-nucleotide phosphodiesterase (No1)
   3',5'-cyclic dAMP + H2O + 4.14594e-05 prot_P06776 => dAMP + H+  (cytoplasm)
   Genes: PDE2 [YOR360C]

2. 3',5'-cyclic-nucleotide phosphodiesterase (No1)
   3',5'-cyclic IMP + H2O + 4.14594e-05 prot_P06776 => H+ + IMP  (cytoplasm)
   Genes: PDE2 [YOR360C]

3. 5'-nucleotidase (IMP) (No1)
   H2O + IMP + 7.39098e-07 prot_Q99312 => inosine + phosphate  (cytoplasm)
   Genes: ISN1 [YOR155C]

4. inosine phosphorylase (No1)
   inosine + phosphate + 2.33427e-06 prot_Q05788 => alpha-D-ribose 1-phosphate(2-) + hypoxanthine  (cytoplasm)
   Genes: PNP1 [YLR209C]

5. phosphopentomutase (arm)
   alpha-D-ribose 1-phosphate(2-) => pmet_r_0907  (cytoplasm)
   Genes: PGM1 [YKL127W] or PGM2 [YMR105C] or PRM15 [YMR278W]

6. guanosine phosphorylase (reversible) (No1)
   alpha-D-ribose 1-phosphate(2-) + guanine + 1.75809e-06 prot_Q05788 => guanosine + phosphate  (cytoplasm)
   Genes: PNP1 [YLR209C]

7. guanosine phosphorylase (No1)
   guanosine + phosphate + 4.7081e-06 prot_Q05788 => alpha-D-ribose 1-phosphate(2-) + guanine  (cytoplasm)
   Genes: PNP1 [YLR209C]

8. inosine phosphorylase (reversible) (No1)
   alpha-D-ribose 1-phosphate(2-) + hypoxanthine + 2.18723e-06 prot_Q05788 => inosine + phosphate  (cytoplasm)
   Genes: PNP1 [YLR209C]

9. guanine deaminase (No1)
   guanine + H+ + H2O + 4.28009e-07 prot_Q07729 => 9H-xanthine + ammonium  (cytoplasm)
   Genes: GUD1 [YDL238C]

10. guanine phosphoribosyltransferase (No1)
   guanine + PRPP + 3.62161e-06 prot_Q04178 => diphosphate + GMP  (cytoplasm)
   Genes: HPT1 [YDR399W]

11. guanylate kinase (No1)
   ATP + GMP + 7.0502e-07 prot_P15454 => ADP + GDP  (cytoplasm)
   Genes: GUK1 [YDR454C]

12. guanylate kinase (GMP:dATP) (No1)
   dATP + GMP + 7.0502e-07 prot_P15454 => dADP + GDP  (cytoplasm)
   Genes: GUK1 [YDR454C]

13. nucleoside diphosphate kinase (No1)
   ATP + dADP + 1.05219e-06 prot_P36010 => ADP + dATP  (cytoplasm)
   Genes: YNK1 [YKL067W]

14. guanylate kinase (GMP:dATP) (reversible) (No1)
   dADP + GDP + 7.0502e-07 prot_P15454 => dATP + GMP  (cytoplasm)
   Genes: GUK1 [YDR454C]

15. hypoxanthine phosphoribosyltransferase (Hypoxanthine) (No1)
   hypoxanthine + PRPP + 0.000106838 prot_Q04178 => diphosphate + IMP  (cytoplasm)
   Genes: HPT1 [YDR399W]

16. adenylosuccinate synthase (No1)
   GTP + IMP + L-aspartate + 5.05051e-05 prot_P80210 => adenylo-succinate + GDP + 2 H+ + phosphate  (cytoplasm)
   Genes: ADE12 [YNL220W]

17. adenylosuccinate lyase (No1)
   adenylo-succinate + 3.7037e-05 prot_Q05911 => AMP + fumarate  (cytoplasm)
   Genes: ADE13 [YLR359W]

18. adenylosuccinate lyase (reversible) (No1)
   AMP + fumarate + 9.57854e-05 prot_Q05911 => adenylo-succinate  (cytoplasm)
   Genes: ADE13 [YLR359W]

19. IMP dehydrogenase (arm)
   H2O + IMP + NAD => pmet_r_0565  (cytoplasm)
   Genes: IMD2 [YHR216W] or IMD3 [YLR432W] or IMD4 [YML056C]

20. inosine monophosphate cyclohydrolase (reversible) (arm)
   H2O + IMP => pmet_r_0570_REV  (cytoplasm)
   Genes: ADE16 [YLR028C] or ADE17 [YMR120C]

21. 3',5'-cyclic-nucleotide phosphodiesterase (No1)
   3',5'-cyclic GMP + H2O + 4.14594e-05 prot_P06776 => GMP + H+  (cytoplasm)
   Genes: PDE2 [YOR360C]

22. 3',5'-cyclic-nucleotide phosphodiesterase (No1)
   3',5'-cyclic CMP + H2O + 4.14594e-05 prot_P06776 => CMP + H+  (cytoplasm)
   Genes: PDE2 [YOR360C]

23. adenine deaminase (No1)
   adenine + H+ + H2O + 5.05051e-05 prot_P53909 => ammonium + hypoxanthine  (cytoplasm)
   Genes: AAH1 [YNL141W]

24. adenine phosphoribosyltransferase (arm)
   adenine + PRPP => pmet_r_0139  (cytoplasm)
   Genes: APT2 [YDR441C] or APT1 [YML022W]

25. adenosine deaminase (No1)
   adenosine + H+ + H2O + 5.05051e-05 prot_P53909 => ammonium + inosine  (cytoplasm)
   Genes: AAH1 [YNL141W]

26. adenosine kinase (No1)
   adenosine + ATP + 1.08932e-05 prot_P47143 => ADP + AMP + H+  (cytoplasm)
   Genes: ADO1 [YJR105W]

27. adenosine monophosphate deaminase (No1)
   AMP + H+ + H2O + 5.84921e-07 prot_P15274 => ammonium + IMP  (cytoplasm)
   Genes: AMD1 [YML035C]

28. adenylate cyclase (No1)
   ATP + 8.16993e-06 prot_P08678 => 3',5'-cyclic AMP + diphosphate  (cytoplasm)
   Genes: CYR1 [YJL005W]

29. 3',5'-cyclic-nucleotide phosphodiesterase (arm)
   3',5'-cyclic AMP + H2O => pmet_r_0033  (cytoplasm)
   Genes: PDE1 [YGL248W] or PDE2 [YOR360C]

30. adenylate kinase (arm)
   AMP + ATP => pmet_r_0148  (cytoplasm)
   Genes: FAP7 [YDL166C] or ADK1 [YDR226W]

31. adenylate kinase (No1)
   AMP [mitochondrion] + ATP [mitochondrion] + 2.37417e-06 prot_P26364 [cytoplasm] => 2 ADP [mitochondrion]
   Genes: ADK2 [YER170W]

32. adenylate kinase (GTP) (No1)
   AMP [mitochondrion] + GTP [mitochondrion] + 2.37417e-06 prot_P26364 [cytoplasm] => ADP [mitochondrion] + GDP [mitochondrion]
   Genes: ADK2 [YER170W]

33. ATP adenylyltransferase (No1)
   ADP + ATP + H+ + 2.89352e-06 prot_P22108 => P(1),P(4)-bis(5'-adenosyl) tetraphosphate + phosphate  (cytoplasm)
   Genes: APA2 [YDR530C]

34. Ap4A hydrolase (No1)
   H2O + P(1),P(4)-bis(5'-adenosyl) tetraphosphate + 0.00040404 prot_P49775 => 2 ADP + 2 H+  (cytoplasm)
   Genes: HNT2 [YDR305C]

35. ATP adenylyltransferase (No1)
   ADP + GTP + H+ + 2.89352e-06 prot_P16550 => P1-(5'-adenosyl),P4-(5'-guanosyl) tetraphosphate + phosphate  (cytoplasm)
   Genes: APA1 [YCL050C]

36. ATP adenylyltransferase (No1)
   GDP + GTP + H+ + 2.89352e-06 prot_P16550 => P(1),P(4)-bis(5'-guanosyl) tetraphosphate + phosphate  (cytoplasm)
   Genes: APA1 [YCL050C]

37. ATPase, cytosolic (arm)
   ATP + H2O => pmet_r_0227  (cytoplasm)
   Genes: (PMP1 [YCR024C-A] and PMP2 [YEL017C-A] and PMA1 [YGL008C]) or (PMP1 [YCR024C-A] and PMP2 [YEL017C-A] and PMA2 [YPL036W]) or YND1 [YER005W]

38. deoxyadenosine deaminase (No1)
   2'-deoxyadenosine + H+ + H2O + 5.05051e-05 prot_P53909 => 2'-deoxyinosine + ammonium  (cytoplasm)
   Genes: AAH1 [YNL141W]

39. GMP synthase (No1)
   ATP + H2O + L-glutamine + xanthosine-5-phosphate + 0.000645995 prot_P38625 => AMP + diphosphate + GMP + 2 H+ + L-glutamate  (cytoplasm)
   Genes: GUA1 [YMR217W]

40. inosine monophosphate cyclohydrolase (arm)
   phosphoribosyl-formamido-carboxamide => pmet_r_0570  (cytoplasm)
   Genes: ADE16 [YLR028C] or ADE17 [YMR120C]

41. nucleoside diphosphatase (No1)
   ADP + H2O + 3.5935e-06 prot_P40009 => AMP + H+ + phosphate  (cytoplasm)
   Genes: YND1 [YER005W]

42. nucleoside diphosphatase (No1)
   GDP + H2O + 2.67867e-06 prot_P40009 => GMP + H+ + phosphate  (cytoplasm)
   Genes: YND1 [YER005W]

43. nucleoside diphosphatase (No1)
   H2O + UDP + 3.43359e-06 prot_P40009 => H+ + phosphate + UMP  (cytoplasm)
   Genes: YND1 [YER005W]

44. nucleoside diphosphate kinase (No1)
   ATP + dCDP + 1.05219e-06 prot_P36010 => ADP + dCTP  (cytoplasm)
   Genes: YNK1 [YKL067W]

45. nucleoside diphosphate kinase (No1)
   ATP + dTDP + 2.08855e-05 prot_P36010 => ADP + dTTP  (cytoplasm)
   Genes: YNK1 [YKL067W]

46. nucleoside diphosphate kinase (No1)
   ATP + GDP + 1.05219e-06 prot_P36010 => ADP + GTP  (cytoplasm)
   Genes: YNK1 [YKL067W]

47. nucleoside triphosphatase (arm)
   GTP + H2O => pmet_r_0804  (cytoplasm)
   Genes: FUN12 [YAL035W] or DNM1 [YLL001W] or YND1 [YER005W]

48. nucleoside-diphosphate kinase (ATP:UDP) (No1)
   ATP + UDP + 1.05219e-06 prot_P36010 => ADP + UTP  (cytoplasm)
   Genes: YNK1 [YKL067W]

49. nucleoside triphosphatase (No1)
   H2O + UTP + 2.68644e-06 prot_P40009 => H+ + phosphate + UDP  (cytoplasm)
   Genes: YND1 [YER005W]

50. phosphoglucomutase (arm)
   D-glucose 6-phosphate => pmet_r_0888  (cytoplasm)
   Genes: PGM2 [YMR105C] or PGM1 [YKL127W]

51. phosphoribosylpyrophosphate amidotransferase (No1)
   H2O + L-glutamine + PRPP + 4.99481e-06 prot_P04046 => 5-phosphoribosylamine + diphosphate + L-glutamate  (cytoplasm)
   Genes: ADE4 [YMR300C]

52. phosphoribosylglycinamidine synthetase (No1)
   5-phosphoribosylamine + ATP + L-glycine + 3.96825e-05 prot_P07244 => 5-phospho-ribosyl-glycineamide + ADP + H+ + phosphate  (cytoplasm)
   Genes: ADE57 [YGL234W]

53. glycinamide ribotide transformylase (No1)
   10-formyl-THF + 5-phospho-ribosyl-glycineamide + 3.7037e-05 prot_P04161 => 5'-phosphoribosyl-N-formylglycineamide + H+ + THF  (cytoplasm)
   Genes: ADE8 [YDR408C]

54. 5'-phosphoribosylformyl glycinamidine synthetase (No1)
   5'-phosphoribosyl-N-formylglycineamide + ATP + H2O + L-glutamine + 0.00555556 prot_P38972 => 5'-phosphoribosyl-N-formylglycineamidine + ADP + H+ + L-glutamate + phosphate  (cytoplasm)
   Genes: ADE6 [YGR061C]

55. phopshoribosylaminoimidazole synthetase (No1)
   5'-phosphoribosyl-N-formylglycineamidine + ATP + 3.96825e-05 prot_P07244 => 5'-phosphoribosyl-5-aminoimidazole + ADP + 2 H+ + phosphate  (cytoplasm)
   Genes: ADE57 [YGL234W]

56. phosphoribosylaminoimidazole-carboxylase (No1)
   5'-phosphoribosyl-5-aminoimidazole + ATP + carbon dioxide + H2O + 6.94444e-06 prot_P21264 => ADP + H+ + phosphate + phosphoribosyl-carboxy-aminoimidazole  (cytoplasm)
   Genes: ADE2 [YOR128C]

57. phosphoribosyl amino imidazolesuccinocarbozamide synthetase (No1)
   ATP + L-aspartate + phosphoribosyl-carboxy-aminoimidazole + 3.58793e-06 prot_P27616 => 5'-phosphoribosyl-4-(N-succinocarboxamide)-5-aminoimidazole + ADP + H+ + phosphate  (cytoplasm)
   Genes: ADE1 [YAR015W]

58. adenylosuccinate lyase (AICAR) (No1)
   5'-phosphoribosyl-4-(N-succinocarboxamide)-5-aminoimidazole + 3.7037e-05 prot_Q05911 => AICAR + fumarate  (cytoplasm)
   Genes: ADE13 [YLR359W]

59. phosphoribosylaminoimidazolecarboxamide formyltransferase (arm)
   10-formyl-THF + AICAR => pmet_r_0912  (cytoplasm)
   Genes: ADE16 [YLR028C] or ADE17 [YMR120C]

60. phosphoribosylaminoimidazolecarboxamide formyltransferase (reversible) (arm)
   phosphoribosyl-formamido-carboxamide + THF => pmet_r_0912_REV  (cytoplasm)
   Genes: ADE16 [YLR028C] or ADE17 [YMR120C]

61. phosphoribosylpyrophosphate synthetase (arm)
   ATP + ribose-5-phosphate => pmet_r_0916  (cytoplasm)
   Genes: (PRS1 [YKL181W] and PRS2 [YER099C]) or (PRS1 [YKL181W] and PRS3 [YHL011C]) or (PRS1 [YKL181W] and PRS4 [YBL068W]) or (PRS2 [YER099C] and PRS5 [YOL061W]) or (PRS4 [YBL068W] and PRS5 [YOL061W])

62. purine-nucleoside phosphorylase (No1)
   nicotinamide ribose + phosphate + 4.96032e-06 prot_Q07938 + 4.96032e-06 prot_Q04179 + 4.96032e-06 prot_Q05788 => alpha-D-ribose 1-phosphate(2-) + H+ + nicotinamide  (cytoplasm)
   Genes: URH1 [YDR400W] and MEU1 [YLR017W] and PNP1 [YLR209C]

63. pyruvate kinase (arm)
   ADP + H+ + phosphoenolpyruvate => pmet_r_0962  (cytoplasm)
   Genes: CDC19 [YAL038W] or PYK2 [YOR347C]

64. ribonucleotide reductase (arm)
   ADP + TRX1 => pmet_r_0974  (cytoplasm)
   Genes: RNR1 [YER070W] or RNR4 [YGR180C] or RNR3 [YIL066C] or RNR2 [YJL026W]

65. ribonucleotide reductase (arm)
   ADP + TRX1 => pmet_r_0975  (nucleus)
   Genes: RNR1 [YER070W] or RNR4 [YGR180C] or RNR3 [YIL066C] or RNR2 [YJL026W]

66. ribonucleotide reductase (arm)
   CDP + TRX1 => pmet_r_0977  (nucleus)
   Genes: RNR1 [YER070W] or RNR4 [YGR180C] or RNR3 [YIL066C] or RNR2 [YJL026W]

67. ribonucleotide reductase (arm)
   GDP + TRX1 => pmet_r_0978  (cytoplasm)
   Genes: RNR1 [YER070W] or RNR4 [YGR180C] or RNR3 [YIL066C] or RNR2 [YJL026W]

68. ribonucleotide reductase (arm)
   GDP + TRX1 => pmet_r_0979  (nucleus)
   Genes: RNR1 [YER070W] or RNR4 [YGR180C] or RNR3 [YIL066C] or RNR2 [YJL026W]

69. sulfate adenylyltransferase (No1)
   ATP + H+ + sulphate + 1.13843e-05 prot_P08536 => 5'-adenylyl sulfate + diphosphate  (cytoplasm)
   Genes: MET3 [YJR010W]

70. adenylyl-sulfate kinase (No1)
   5'-adenylyl sulfate + ATP + 6.31313e-05 prot_Q02196 => 3'-phospho-5'-adenylyl sulfate + ADP + H+  (cytoplasm)
   Genes: MET14 [YKL001C]

71. sulfate adenylyltransferase (ADP) (No1)
   ADP + H+ + sulphate + 2.89352e-06 prot_P16550 => 5'-adenylyl sulfate + phosphate  (cytoplasm)
   Genes: APA1 [YCL050C]

72. adenylate kinase (GTP) (reversible) (No1)
   ADP [mitochondrion] + GDP [mitochondrion] + 2.37417e-06 prot_P26364 [cytoplasm] => AMP [mitochondrion] + GTP [mitochondrion]
   Genes: ADK2 [YER170W]

73. Ap4A hydrolase (reversible) (No1)
   2 ADP + 2 H+ + 0.00040404 prot_P49775 => H2O + P(1),P(4)-bis(5'-adenosyl) tetraphosphate  (cytoplasm)
   Genes: HNT2 [YDR305C]

74. phosphoglucomutase (reversible) (arm)
   D-glucose 1-phosphate => pmet_r_0888_REV  (cytoplasm)
   Genes: PGM2 [YMR105C] or PGM1 [YKL127W]

75. phosphopentomutase (reversible) (arm)
   ribose-5-phosphate => pmet_r_0907_REV  (cytoplasm)
   Genes: PGM1 [YKL127W] or PGM2 [YMR105C] or PRM15 [YMR278W]

76. allantoate amidinohydrolase (No1)
   allantoate + H2O + 3.7037e-07 prot_P25335 => urea + ureidoglycolic acid  (cytoplasm)
   Genes: DAL2 [YIR029W]

77. allantoate amidinohydrolase (reversible) (No1)
   urea + ureidoglycolic acid + 3.7037e-07 prot_P25335 => allantoate + H2O  (cytoplasm)
   Genes: DAL2 [YIR029W]

78. allantoinase, reaction (reversible) (No1)
   allantoate + H+ + 6.61376e-07 prot_P32375 => allantoin + H2O  (cytoplasm)
   Genes: DAL1 [YIR027C]

79. allantoinase, reaction (No1)
   allantoin + H2O + 6.61376e-07 prot_P32375 => allantoate + H+  (cytoplasm)
   Genes: DAL1 [YIR027C]

80. ureidoglycolate hydrolase (No1)
   2 H+ + H2O + ureidoglycolic acid + 0.0154321 prot_P32459 => 2 ammonium + carbon dioxide + glyoxylate  (cytoplasm)
   Genes: DAL3 [YIR032C]

81. deoxyguanylate kinase (dGMP:ATP) (No1)
   ATP + dGMP + 3.08642e-06 prot_P15454 => ADP + dGDP  (cytoplasm)
   Genes: GUK1 [YDR454C]

82. nucleoside diphosphate kinase (No1)
   ATP + dGDP + 1.05219e-06 prot_P36010 => ADP + dGTP  (cytoplasm)
   Genes: YNK1 [YKL067W]

83. deoxyguanylate kinase (dGMP:ATP) (reversible) (No1)
   ADP + dGDP + 7.0502e-07 prot_P15454 => ATP + dGMP  (cytoplasm)
   Genes: GUK1 [YDR454C]

84. nucleoside diphosphatase (No1)
   CDP + H2O + 9.20099e-08 prot_P40009 => CMP + H+ + phosphate  (cytoplasm)
   Genes: YND1 [YER005W]

85. nucleoside diphosphatase (No1)
   H2O + IDP + 3.47657e-06 prot_P40009 => H+ + IMP + phosphate  (cytoplasm)
   Genes: YND1 [YER005W]

86. nucleoside diphosphate kinase (No1)
   ATP + CDP + 1.05219e-06 prot_P36010 => ADP + CTP  (cytoplasm)
   Genes: YNK1 [YKL067W]

87. nucleoside triphosphatase (No1)
   CTP + H2O + 9.20099e-08 prot_P40009 => CDP + H+ + phosphate  (cytoplasm)
   Genes: YND1 [YER005W]

88. ribonucleotide reductase (arm)
   CDP + TRX1 => pmet_r_0976  (cytoplasm)
   Genes: RNR1 [YER070W] or RNR4 [YGR180C] or RNR3 [YIL066C] or RNR2 [YJL026W]

89. nucleoside diphosphate kinase (No1)
   ATP + IDP + 1.05219e-06 prot_P36010 => ADP + ITP  (cytoplasm)
   Genes: YNK1 [YKL067W]

90. nucleoside triphosphatase (No1)
   H2O + ITP + 2.63797e-06 prot_P40009 => H+ + IDP + phosphate  (cytoplasm)
   Genes: YND1 [YER005W]

91. nucleoside diphosphate kinase (No1)
   ATP + dIDP + 1.05219e-06 prot_P36010 => ADP + dITP  (cytoplasm)
   Genes: YNK1 [YKL067W]

92. nucleoside diphosphate kinase (reversible) (No1)
   ADP + dITP + 2.08855e-05 prot_P36010 => ATP + dIDP  (cytoplasm)
   Genes: YNK1 [YKL067W]

93. nucleoside diphosphate kinase (No1)
   ATP + dUDP + 1.05219e-06 prot_P36010 => ADP + dUTP  (cytoplasm)
   Genes: YNK1 [YKL067W]

94. nucleoside diphosphate kinase (reversible) (No1)
   ADP + dUTP + 2.08855e-05 prot_P36010 => ATP + dUDP  (cytoplasm)
   Genes: YNK1 [YKL067W]

95. guanosine phosphorylase (No1)
   guanosine [mitochondrion] + phosphate [mitochondrion] + 4.7081e-06 prot_Q05788 [cytoplasm] => alpha-D-ribose 1-phosphate(2-) [mitochondrion] + guanine [mitochondrion]
   Genes: PNP1 [YLR209C]

96. guanosine phosphorylase (reversible) (No1)
   alpha-D-ribose 1-phosphate(2-) [mitochondrion] + guanine [mitochondrion] + 1.75809e-06 prot_Q05788 [cytoplasm] => guanosine [mitochondrion] + phosphate [mitochondrion]
   Genes: PNP1 [YLR209C]

Genes: PDE1, PDE2, ISN1, ADE6, AAH1, APT2, APT1, ADO1, AMD1, CYR1, FAP7, ADK1, ADK2, ADE13, ADE12, MET14, DAL2, DAL1, HNT2, APA2, APA1, PMP1, PMP2, PMA1, PMA2, YND1, GUK1, ADE8, GUA1, GUD1, HPT1, IMD2, IMD3, IMD4, ADE16, ADE17, YNK1, FUN12, DNM1, ADE57, PGM2, PGM1, PRM15, ADE1, ADE2, ADE4, PRS1, PRS2, PRS3, PRS4, PRS5, URH1, MEU1, PNP1, CDC19, PYK2, RNR1, RNR4, RNR3, RNR2, MET3, DAL3